One subsystem of bigg_iLJ478-sbml3 (dengxiao01/model_contorl), a genome-scale metabolic model of Thermotoga maritima MSB8: 15 reactions and 15 genes.
The model file names no subsystems; reactions are grouped by the subsystem or pathway that their identifiers have in BiGG, VMH, KEGG or MetaCyc, so a group may be only a fragment of its pathway.

- N(2)-formyl-N(1)-(5-phospho-beta-D-ribosyl)glycinamide + L-glutamine + ATP + H2O → 2-formamido-N(1)-(5-O-phospho-beta-D-ribosyl)acetamidine + H(+) + ADP + L-glutamate + phosphate in the cytoplasm. mnxr165854c3 (EC 6.3.5.3), encoded by purL;TM_1246 and purQ;TM_1245 and purS;TM_1244;THEMA_08115;Tmari_1249.
- 2-formamido-N(1)-(5-O-phospho-beta-D-ribosyl)acetamidine + ATP → 5-amino-1-(5-phospho-beta-D-ribosyl)imidazole + H(+) + ADP + phosphate in the cytoplasm. mnxr108734c3 (EC 6.3.3.1), encoded by TM_1251.
- IMP + H2O ⇌ 5-formamido-1-(5-phospho-D-ribosyl)imidazole-4-carboxamide in the cytoplasm. mnxr188247c3 (EC 2.1.2.3, 3.5.4.10), encoded by purH;TM_1249.
- IMP + NAD(+) + H2O → NADH + XMP + H(+) in the cytoplasm. mnxr188253c3 (EC 1.1.1.205), encoded by guaB;TM_1347.
- XMP + L-glutamine + ATP + H2O → GMP + diphosphate + 2 H(+) + AMP + L-glutamate in the cytoplasm. mnxr188149c3 (EC 6.3.5.2), encoded by guaA;TM_1820.
- orotidine 5'-phosphate + H(+) → UMP + CO2 in the cytoplasm. mnxr188594c3 (EC 4.1.1.23), encoded by pyrF;TM_0332.
- orotidine 5'-phosphate + diphosphate ⇌ 5-phospho-alpha-D-ribose 1-diphosphate + orotate in the cytoplasm. mnxr188600c3 (EC 2.4.2.10), encoded by pyrE;TM_0331.
- 5-phospho-alpha-D-ribose 1-diphosphate + L-glutamine + H2O → 5-phospho-beta-D-ribosylamine + diphosphate + L-glutamate in the cytoplasm. mnxr188137c3 (EC 2.4.2.14), encoded by purF;TM_1247.
- (6S)-10-formyltetrahydrofolate + 5-amino-1-(5-phospho-beta-D-ribosyl)imidazole-4-carboxamide → (6S)-5,6,7,8-tetrahydrofolate + 5-formamido-1-(5-phospho-D-ribosyl)imidazole-4-carboxamide in the cytoplasm. mnxr190625c3 (EC 2.1.2.3), encoded by purH;TM_1249.
- UTP + L-glutamine + ATP + H2O → CTP + 2 H(+) + ADP + L-glutamate + phosphate in the cytoplasm. mnxr190850c3 (EC 6.3.4.2), encoded by pyrG;TM_0803.
- L-aspartate + carbamoyl phosphate → H(+) + N-carbamoyl-L-aspartate + phosphate in the cytoplasm. mnxr192558c3 (EC 2.1.3.2), encoded by pyrBI;TM_1642.
- H(+) + N-carbamoyl-L-aspartate ⇌ (S)-dihydroorotate + H2O in the cytoplasm. mnxr97428c3 (EC 3.5.2.3), encoded by pyrC;TM_0335.
- IMP + GTP + L-aspartate + 2 H(+) → GDP + N6-(1,2-Dicarboxyethyl)-AMP + phosphate in the cytoplasm. mnxr192666c3 (EC 6.3.4.4), encoded by purA;TM_1096.
- N6-(1,2-Dicarboxyethyl)-AMP ⇌ 4 H(+) + AMP + fumarate in the cytoplasm. mnxr190613c3 (EC 4.3.2.2), encoded by purB;TM_1095.
- 5-amino-1-(5-phospho-beta-D-ribosyl)imidazole-4-carboxamide + fumarate ⇌ (2S)-2-[5-amino-1-(5-phospho-beta-D-ribosyl)imidazole-4-carboxamido]succinate in the cytoplasm. mnxr189171c3 (EC 4.3.2.2), encoded by purB;TM_1095.

Genes: TM_1251, purL;TM_1246, purQ;TM_1245, purS;TM_1244;THEMA_08115;Tmari_1249, purF;TM_1247, guaA;TM_1820, purH;TM_1249, guaB;TM_1347, pyrF;TM_0332, pyrE;TM_0331, purB;TM_1095, pyrG;TM_0803, pyrBI;TM_1642, purA;TM_1096, pyrC;TM_0335

Subsystem: Purine and Pyrimidine Biosynthesis